purine nucleobases degradation II (anaerobic) in Segatella copri DSM 18205
Subsystem of Generated by homology with MetaCyc database (JunGeng/Microbiota-D3), a genome-scale metabolic model of Segatella copri DSM 18205. It holds 7 reactions and 6 genes.

reaction | equation | compartment | EC | gene rule | PMID
GLYOHMETRANS-RXN: serine hydroxymethyltransferase;5,10-methylenetetrahydrofolate:glycine hydroxymethyltransferase | L-serine + H4PteGlun ⇌ glycine + (-)CH2H4folate + H2O | system | 2.1.2.1 | glyA [WP_006846977.1] | -
METHYLENETHFDEHYDROG-NADP-RXN: NADP-dependent methylene tetrahydrofolate dehydrogenase;NADP+-dependent methylenetetrahydrofolate dehydrogenase;NADP-dependent methylenetetrahydrofolate dehydrogenase;5,10-methylenetetrahydrofolate:NADP+ oxidoreductase | (-)CH2H4folate + NADP+ ⇌ 5-10-METHENYL-THF-GLU-N + NADPH | system | 1.5.1.5 | folD [WP_006847373.1] | -
METHENYLTHFCYCLOHYDRO-RXN: methenyl tetrahydrofolate cyclohydrolase;methenyltetrahydrofolate cyclohydrolase;5,10-methenyltetrahydrofolate 5-hydrolase (decyclizing);5,10-methenyl-tetrahydropteroyl-[gamma-Glu] 5-hydrolase (decyclizing) | 5-10-METHENYL-THF-GLU-N + H2O ⇌ FORMYL-THF-GLU-N + H+ | system | 3.5.4.9 | folD [WP_006847373.1] | -
RXN-15127: 2-iminopropanoate deaminase | 2-iminopropanoate + H2O → ammonium + pyruvate | system | 3.5.99.10 | LK433_RS03170 [WP_006848032.1] | -
PYRUFLAVREDUCT-RXN: pyruvate synthase;pyruvate:ferredoxin oxidoreductase;pyruvate ferredoxin oxidoreductase;pyruvate-ferredoxin oxidoreductase | CoA + 2 Oxidized-ferredoxins + pyruvate ⇌ acetyl-CoA + CO2 + H+ + 2 Reduced-ferredoxins | system | 1.2.7.1 | nifJ [WP_006846674.1] | -
PHOSACETYLTRANS-RXN: phosphate acetyltransferase;phosphotransacetylase | acetyl-CoA + phosphate ⇌ acetyl phosphate + CoA | system | 2.3.1.8 | pta [WP_006847576.1] | -
ACETATEKIN-RXN: acetate kinase | acetate + ATP ⇌ acetyl phosphate + ADP | system | 2.7.2.1 | LK433_RS00930 [WP_006847575.1] | -